Pathway: Metabolic pathways - Mannheimia haemolytica 89010807N (part 1 of 6)
KEGG pathway mhaq01100
Organism: Mannheimia haemolytica 89010807N (Prokaryotes > Bacteria > other Gammaproteobacteria > Mannheimia)
Genes are placed on KEGG's reference pathway by orthology. The organism may not use every step.
Class: Pathway map

Fatty acid biosynthesis, elongation (module M00083, complete in this genome)
Step 1: Acetyl-[acyl-carrier protein] + Malonyl-[acyl-carrier protein] <=> Acetoacetyl-[acp]. Acetyl-[acyl-carrier protein] + Malonyl-[acyl-carrier protein] <=> Acetoacetyl-[acp] + CO2 + Acyl-carrier protein (R04355, EC 2.3.1.179, 2.3.1.41). Catalysed by 3-oxoacyl-[acyl-carrier-protein] synthase I: WC39_01100, WC39_03465; 3-oxoacyl-[acyl-carrier-protein] synthase II: WC39_01120.
Step 2: Acetoacetyl-[acp] <=> (3R)-3-Hydroxybutanoyl-[acyl-carrier protein]. (3R)-3-Hydroxybutanoyl-[acyl-carrier protein] + NADP+ <=> Acetoacetyl-[acp] + NADPH + H+ (R04533, EC 1.1.1.100). Catalysed by 3-oxoacyl-[acyl-carrier protein] reductase: fabG (WC39_01115), fabG (WC39_01830).
Step 3: (3R)-3-Hydroxybutanoyl-[acyl-carrier protein] <=> But-2-enoyl-[acyl-carrier protein]. (3R)-3-Hydroxybutanoyl-[acyl-carrier protein] <=> But-2-enoyl-[acyl-carrier protein] + H2O (R04428, EC 4.2.1.59). Catalysed by 3-hydroxyacyl-[acyl-carrier protein] dehydratase / trans-2-decenoyl-[acyl-carrier protein] isomerase: WC39_01040; 3-hydroxyacyl-[acyl-carrier-protein] dehydratase: WC39_08715.
Step 4: But-2-enoyl-[acyl-carrier protein] <=> Butyryl-[acp]. Butyryl-[acp] + NAD+ <=> But-2-enoyl-[acyl-carrier protein] + NADH + H+ (R04429, EC 1.3.1.9). Catalysed by enoyl-[acyl-carrier protein] reductase I: WC39_06450. Alternatively: Butyryl-[acp] + NADP+ <=> But-2-enoyl-[acyl-carrier protein] + NADPH + H+ (R04430, EC 1.3.1.10). Catalysed by enoyl-[acyl-carrier protein] reductase I: WC39_06450.
Step 5: Butyryl-[acp] + Malonyl-[acyl-carrier protein] <=> 3-Oxohexanoyl-[acp]. Butyryl-[acp] + Malonyl-[acyl-carrier protein] <=> 3-Oxohexanoyl-[acp] + CO2 + Acyl-carrier protein (R04952, EC 2.3.1.179, 2.3.1.41). Catalysed by 3-oxoacyl-[acyl-carrier-protein] synthase I: WC39_01100, WC39_03465; 3-oxoacyl-[acyl-carrier-protein] synthase II: WC39_01120.
Step 6: 3-Oxohexanoyl-[acp] <=> (3R)-3-Hydroxyhexanoyl-[acyl-carrier protein]. (3R)-3-Hydroxyhexanoyl-[acyl-carrier protein] + NADP+ <=> 3-Oxohexanoyl-[acp] + NADPH + H+ (R04953, EC 1.1.1.100). Catalysed by 3-oxoacyl-[acyl-carrier protein] reductase: fabG.
Step 7: (3R)-3-Hydroxyhexanoyl-[acyl-carrier protein] <=> trans-Hex-2-enoyl-[acp]. (3R)-3-Hydroxyhexanoyl-[acyl-carrier protein] <=> trans-Hex-2-enoyl-[acp] + H2O (R04954, EC 4.2.1.59). Catalysed by 3-hydroxyacyl-[acyl-carrier protein] dehydratase / trans-2-decenoyl-[acyl-carrier protein] isomerase: WC39_01040; 3-hydroxyacyl-[acyl-carrier-protein] dehydratase: WC39_08715.
Step 8: trans-Hex-2-enoyl-[acp] <=> Hexanoyl-[acp]. Hexanoyl-[acp] + NAD+ <=> trans-Hex-2-enoyl-[acp] + NADH + H+ (R04955, EC 1.3.1.9). Catalysed by enoyl-[acyl-carrier protein] reductase I: WC39_06450. Alternatively: Hexanoyl-[acp] + NADP+ <=> trans-Hex-2-enoyl-[acp] + NADPH + H+ (R04956, EC 1.3.1.10). Catalysed by enoyl-[acyl-carrier protein] reductase I: WC39_06450.
Step 9: Hexanoyl-[acp] + Malonyl-[acyl-carrier protein] <=> 3-Oxooctanoyl-[acp]. Hexanoyl-[acp] + Malonyl-[acyl-carrier protein] <=> 3-Oxooctanoyl-[acp] + CO2 + Acyl-carrier protein (R04957, EC 2.3.1.179, 2.3.1.41). Catalysed by 3-oxoacyl-[acyl-carrier-protein] synthase I: WC39_01100, WC39_03465; 3-oxoacyl-[acyl-carrier-protein] synthase II: WC39_01120.
Step 10: 3-Oxooctanoyl-[acp] <=> (3R)-3-Hydroxyoctanoyl-[acyl-carrier protein]. (3R)-3-Hydroxyoctanoyl-[acyl-carrier protein] + NADP+ <=> 3-Oxooctanoyl-[acp] + NADPH + H+ (R04536, EC 1.1.1.100). Catalysed by 3-oxoacyl-[acyl-carrier protein] reductase: fabG.
Step 11: (3R)-3-Hydroxyoctanoyl-[acyl-carrier protein] <=> trans-Oct-2-enoyl-[acp]. (3R)-3-Hydroxyoctanoyl-[acyl-carrier protein] <=> trans-Oct-2-enoyl-[acp] + H2O (R04537, EC 4.2.1.59). Catalysed by 3-hydroxyacyl-[acyl-carrier protein] dehydratase / trans-2-decenoyl-[acyl-carrier protein] isomerase: WC39_01040; 3-hydroxyacyl-[acyl-carrier-protein] dehydratase: WC39_08715.
Step 12: trans-Oct-2-enoyl-[acp] <=> Octanoyl-[acp]. Octanoyl-[acp] + NAD+ <=> trans-Oct-2-enoyl-[acp] + NADH + H+ (R04958, EC 1.3.1.9). Catalysed by enoyl-[acyl-carrier protein] reductase I: WC39_06450. Alternatively: Octanoyl-[acp] + NADP+ <=> trans-Oct-2-enoyl-[acp] + NADPH + H+ (R04959, EC 1.3.1.10). Catalysed by enoyl-[acyl-carrier protein] reductase I: WC39_06450.
Step 13: Octanoyl-[acp] + Malonyl-[acyl-carrier protein] <=> 3-Oxodecanoyl-[acp]. Octanoyl-[acp] + Malonyl-[acyl-carrier protein] <=> 3-Oxodecanoyl-[acp] + CO2 + Acyl-carrier protein (R04960, EC 2.3.1.179, 2.3.1.41). Catalysed by 3-oxoacyl-[acyl-carrier-protein] synthase I: WC39_01100, WC39_03465; 3-oxoacyl-[acyl-carrier-protein] synthase II: WC39_01120.
Step 14: 3-Oxodecanoyl-[acp] <=> (3R)-3-Hydroxydecanoyl-[acyl-carrier protein]. (3R)-3-Hydroxydecanoyl-[acyl-carrier protein] + NADP+ <=> 3-Oxodecanoyl-[acp] + NADPH (R04534, EC 1.1.1.100). Catalysed by 3-oxoacyl-[acyl-carrier protein] reductase: fabG.
Step 15: (3R)-3-Hydroxydecanoyl-[acyl-carrier protein] <=> trans-Dec-2-enoyl-[acp]. (3R)-3-Hydroxydecanoyl-[acyl-carrier protein] <=> trans-Dec-2-enoyl-[acp] + H2O (R04535, EC 4.2.1.59). Catalysed by 3-hydroxyacyl-[acyl-carrier protein] dehydratase / trans-2-decenoyl-[acyl-carrier protein] isomerase: WC39_01040; 3-hydroxyacyl-[acyl-carrier-protein] dehydratase: WC39_08715.
Step 16: trans-Dec-2-enoyl-[acp] <=> Decanoyl-[acp]. Decanoyl-[acp] + NAD+ <=> trans-Dec-2-enoyl-[acp] + NADH + H+ (R04961, EC 1.3.1.9). Catalysed by enoyl-[acyl-carrier protein] reductase I: WC39_06450. Alternatively: Decanoyl-[acp] + NADP+ <=> trans-Dec-2-enoyl-[acp] + NADPH + H+ (R04962, EC 1.3.1.10). Catalysed by enoyl-[acyl-carrier protein] reductase I: WC39_06450.
Step 17: Decanoyl-[acp] + Malonyl-[acyl-carrier protein] <=> 3-Oxododecanoyl-[acp]. Decanoyl-[acp] + Malonyl-[acyl-carrier protein] <=> 3-Oxododecanoyl-[acp] + CO2 + Acyl-carrier protein (R04963, EC 2.3.1.179, 2.3.1.41). Catalysed by 3-oxoacyl-[acyl-carrier-protein] synthase I: WC39_01100, WC39_03465; 3-oxoacyl-[acyl-carrier-protein] synthase II: WC39_01120.
Step 18: 3-Oxododecanoyl-[acp] <=> (3R)-3-Hydroxydodecanoyl-[acyl-carrier protein]. (3R)-3-Hydroxydodecanoyl-[acyl-carrier protein] + NADP+ <=> 3-Oxododecanoyl-[acp] + NADPH + H+ (R04964, EC 1.1.1.100). Catalysed by 3-oxoacyl-[acyl-carrier protein] reductase: fabG.
Step 19: (3R)-3-Hydroxydodecanoyl-[acyl-carrier protein] <=> trans-Dodec-2-enoyl-[acp]. (3R)-3-Hydroxydodecanoyl-[acyl-carrier protein] <=> trans-Dodec-2-enoyl-[acp] + H2O (R04965, EC 4.2.1.59). Catalysed by 3-hydroxyacyl-[acyl-carrier protein] dehydratase / trans-2-decenoyl-[acyl-carrier protein] isomerase: WC39_01040; 3-hydroxyacyl-[acyl-carrier-protein] dehydratase: WC39_08715.
Step 20: trans-Dodec-2-enoyl-[acp] <=> Dodecanoyl-[acyl-carrier protein]. Dodecanoyl-[acyl-carrier protein] + NAD+ <=> trans-Dodec-2-enoyl-[acp] + NADH + H+ (R04724, EC 1.3.1.9). Catalysed by enoyl-[acyl-carrier protein] reductase I: WC39_06450. Alternatively: Dodecanoyl-[acyl-carrier protein] + NADP+ <=> trans-Dodec-2-enoyl-[acp] + NADPH + H+ (R04725, EC 1.3.1.10). Catalysed by enoyl-[acyl-carrier protein] reductase I: WC39_06450.
Step 21: Dodecanoyl-[acyl-carrier protein] + Malonyl-[acyl-carrier protein] <=> 3-Oxotetradecanoyl-[acp]. Dodecanoyl-[acyl-carrier protein] + Malonyl-[acyl-carrier protein] <=> 3-Oxotetradecanoyl-[acp] + CO2 + Acyl-carrier protein (R04726, EC 2.3.1.179, 2.3.1.41). Catalysed by 3-oxoacyl-[acyl-carrier-protein] synthase I: WC39_01100, WC39_03465; 3-oxoacyl-[acyl-carrier-protein] synthase II: WC39_01120.
Step 22: 3-Oxotetradecanoyl-[acp] <=> (3R)-3-Hydroxytetradecanoyl-[acyl-carrier protein]. (3R)-3-Hydroxytetradecanoyl-[acyl-carrier protein] + NADP+ <=> 3-Oxotetradecanoyl-[acp] + NADPH + H+ (R04566, EC 1.1.1.100). Catalysed by 3-oxoacyl-[acyl-carrier protein] reductase: fabG.
Step 23: (3R)-3-Hydroxytetradecanoyl-[acyl-carrier protein] <=> trans-Tetradec-2-enoyl-[acp]. (3R)-3-Hydroxytetradecanoyl-[acyl-carrier protein] <=> trans-Tetradec-2-enoyl-[acp] + H2O (R04568, EC 4.2.1.59). Catalysed by 3-hydroxyacyl-[acyl-carrier protein] dehydratase / trans-2-decenoyl-[acyl-carrier protein] isomerase: WC39_01040; 3-hydroxyacyl-[acyl-carrier-protein] dehydratase: WC39_08715.
Step 24: trans-Tetradec-2-enoyl-[acp] <=> Tetradecanoyl-[acp]. Tetradecanoyl-[acp] + NAD+ <=> trans-Tetradec-2-enoyl-[acp] + NADH + H+ (R04966, EC 1.3.1.9). Catalysed by enoyl-[acyl-carrier protein] reductase I: WC39_06450. Alternatively: Tetradecanoyl-[acp] + NADP+ <=> trans-Tetradec-2-enoyl-[acp] + NADPH + H+ (R04967, EC 1.3.1.10). Catalysed by enoyl-[acyl-carrier protein] reductase I: WC39_06450.
Step 25: Tetradecanoyl-[acp] + Malonyl-[acyl-carrier protein] <=> 3-Oxohexadecanoyl-[acp]. Tetradecanoyl-[acp] + Malonyl-[acyl-carrier protein] <=> 3-Oxohexadecanoyl-[acp] + CO2 + Acyl-carrier protein (R04968, EC 2.3.1.179, 2.3.1.41). Catalysed by 3-oxoacyl-[acyl-carrier-protein] synthase I: WC39_01100, WC39_03465; 3-oxoacyl-[acyl-carrier-protein] synthase II: WC39_01120.
Step 26: 3-Oxohexadecanoyl-[acp] <=> (3R)-3-Hydroxypalmitoyl-[acyl-carrier protein]. (3R)-3-Hydroxypalmitoyl-[acyl-carrier protein] + NADP+ <=> 3-Oxohexadecanoyl-[acp] + NADPH + H+ (R04543, EC 1.1.1.100). Catalysed by 3-oxoacyl-[acyl-carrier protein] reductase: fabG.
Step 27: (3R)-3-Hydroxypalmitoyl-[acyl-carrier protein] <=> trans-Hexadec-2-enoyl-[acp]. (3R)-3-Hydroxypalmitoyl-[acyl-carrier protein] <=> trans-Hexadec-2-enoyl-[acp] + H2O (R04544, EC 4.2.1.59). Catalysed by 3-hydroxyacyl-[acyl-carrier protein] dehydratase / trans-2-decenoyl-[acyl-carrier protein] isomerase: WC39_01040; 3-hydroxyacyl-[acyl-carrier-protein] dehydratase: WC39_08715.
Step 28: trans-Hexadec-2-enoyl-[acp] <=> Hexadecanoyl-[acp]. Hexadecanoyl-[acp] + NAD+ <=> trans-Hexadec-2-enoyl-[acp] + NADH + H+ (R04969, EC 1.3.1.9). Catalysed by enoyl-[acyl-carrier protein] reductase I: WC39_06450. Alternatively: Hexadecanoyl-[acp] + NADP+ <=> trans-Hexadec-2-enoyl-[acp] + NADPH + H+ (R04970, EC 1.3.1.10). Catalysed by enoyl-[acyl-carrier protein] reductase I: WC39_06450.

Tetrahydrofolate biosynthesis, GTP => THF (module M00126, complete in this genome)
Step 1: GTP <=> Formamidopyrimidine nucleoside triphosphate. GTP + H2O <=> Formamidopyrimidine nucleoside triphosphate (R00428, EC 3.5.4.16). Catalysed by GTP cyclohydrolase IA: folE (WC39_04310).
Step 2: Formamidopyrimidine nucleoside triphosphate <=> 2,5-Diaminopyrimidine nucleoside triphosphate. Formamidopyrimidine nucleoside triphosphate + H2O <=> 2,5-Diaminopyrimidine nucleoside triphosphate + Formate (R05046, EC 3.5.4.16). Catalysed by GTP cyclohydrolase IA: folE.
Step 3: 2,5-Diaminopyrimidine nucleoside triphosphate <=> 2,5-Diamino-6-(5'-triphosphoryl-3',4'-trihydroxy-2'-oxopentyl)-amino-4-oxopyrimidine (R05048, EC 3.5.4.16). Catalysed by GTP cyclohydrolase IA: folE.
Step 4: 2,5-Diamino-6-(5'-triphosphoryl-3',4'-trihydroxy-2'-oxopentyl)-amino-4-oxopyrimidine <=> 7,8-Dihydroneopterin 3'-triphosphate. 7,8-Dihydroneopterin 3'-triphosphate + H2O <=> 2,5-Diamino-6-(5'-triphosphoryl-3',4'-trihydroxy-2'-oxopentyl)-amino-4-oxopyrimidine (R04639, EC 3.5.4.16). Catalysed by GTP cyclohydrolase IA: folE.
Step 5: 7,8-Dihydroneopterin 3'-triphosphate <=> Dihydroneopterin phosphate. 7,8-Dihydroneopterin 3'-triphosphate + H2O <=> Dihydroneopterin phosphate + Diphosphate (R04638, EC 3.6.1.67). Catalysed by dihydroneopterin triphosphate diphosphatase: WC39_10965.
Step 6: Dihydroneopterin phosphate <=> 7,8-Dihydroneopterin. Reaction R04621. No gene is listed for this step.
Step 7: 7,8-Dihydroneopterin <=> 6-(Hydroxymethyl)-7,8-dihydropterin. 7,8-Dihydroneopterin <=> Glycolaldehyde + 6-(Hydroxymethyl)-7,8-dihydropterin (R03504, EC 4.1.2.25). Catalysed by 7,8-dihydroneopterin aldolase/epimerase/oxygenase: WC39_04355.
Step 8: 6-(Hydroxymethyl)-7,8-dihydropterin <=> 6-Hydroxymethyl-7,8-dihydropterin diphosphate. ATP + 6-(Hydroxymethyl)-7,8-dihydropterin <=> AMP + 6-Hydroxymethyl-7,8-dihydropterin diphosphate (R03503, EC 2.7.6.3). Catalysed by 2-amino-4-hydroxy-6-hydroxymethyldihydropteridine diphosphokinase: WC39_03570.
Step 9: From the product of step 7: 6-(Hydroxymethyl)-7,8-dihydropterin <=> Dihydropteroate. 6-(Hydroxymethyl)-7,8-dihydropterin + 4-Aminobenzoate <=> Dihydropteroate + H2O (R03066, EC 2.5.1.15). Catalysed by dihydropteroate synthase: folP (WC39_01705).
Step 10: From the product of step 8: 6-Hydroxymethyl-7,8-dihydropterin diphosphate <=> Dihydropteroate. 6-Hydroxymethyl-7,8-dihydropterin diphosphate + 4-Aminobenzoate <=> Diphosphate + Dihydropteroate (R03067, EC 2.5.1.15). Catalysed by dihydropteroate synthase: folP.
Step 11: Dihydropteroate <=> Dihydrofolate. ATP + Dihydropteroate + L-Glutamate <=> ADP + Orthophosphate + Dihydrofolate (R02237, EC 6.3.2.12, 6.3.2.17). Catalysed by dihydrofolate synthase / folylpolyglutamate synthase: WC39_06925.
Step 12: Dihydrofolate <=> Tetrahydrofolate. Tetrahydrofolate + NAD+ <=> Dihydrofolate + NADH + H+ (R00936, EC 1.5.1.3). Catalysed by dihydrofolate reductase: WC39_08845. Alternatively: Tetrahydrofolate + NADP+ <=> Dihydrofolate + NADPH + H+ (R00939, EC 1.5.1.3). Catalysed by dihydrofolate reductase: WC39_08845.

De novo purine biosynthesis, PRPP + glutamine => IMP (module M00048, complete in this genome)
Step 1: 5-Phospho-alpha-D-ribose 1-diphosphate + L-Glutamine <=> 5-Phosphoribosylamine. 5-Phosphoribosylamine + Diphosphate + L-Glutamate <=> L-Glutamine + 5-Phospho-alpha-D-ribose 1-diphosphate + H2O (R01072, EC 2.4.2.14). Catalysed by amidophosphoribosyltransferase: WC39_08360.
Step 2: 5-Phosphoribosylamine <=> 5'-Phosphoribosylglycinamide. ATP + 5-Phosphoribosylamine + Glycine <=> ADP + Orthophosphate + 5'-Phosphoribosylglycinamide (R04144, EC 6.3.4.13). Catalysed by phosphoribosylamine---glycine ligase: WC39_10410.
Step 3: 5'-Phosphoribosylglycinamide <=> 5'-Phosphoribosyl-N-formylglycinamide. 10-Formyltetrahydrofolate + 5'-Phosphoribosylglycinamide <=> Tetrahydrofolate + 5'-Phosphoribosyl-N-formylglycinamide (R04325, EC 2.1.2.2). Catalysed by phosphoribosylglycinamide formyltransferase 1: purN (WC39_03235). Alternatively: Formate + ATP + 5'-Phosphoribosylglycinamide <=> ADP + Orthophosphate + 5'-Phosphoribosyl-N-formylglycinamide (R06974, EC 6.3.1.21). Catalysed by phosphoribosylglycinamide formyltransferase 2: purT (WC39_09905).
Step 4: 5'-Phosphoribosyl-N-formylglycinamide <=> 2-(Formamido)-N1-(5'-phosphoribosyl)acetamidine. ATP + 5'-Phosphoribosyl-N-formylglycinamide + L-Glutamine + H2O <=> ADP + Orthophosphate + 2-(Formamido)-N1-(5'-phosphoribosyl)acetamidine + L-Glutamate (R04463, EC 6.3.5.3). Catalysed by phosphoribosylformylglycinamidine synthase: WC39_13630.
Step 5: 2-(Formamido)-N1-(5'-phosphoribosyl)acetamidine <=> Aminoimidazole ribotide. ATP + 2-(Formamido)-N1-(5'-phosphoribosyl)acetamidine <=> ADP + Orthophosphate + Aminoimidazole ribotide (R04208, EC 6.3.3.1). Catalysed by phosphoribosylformylglycinamidine cyclo-ligase: WC39_03310.
Step 6: Aminoimidazole ribotide <=> 5-Carboxyamino-1-(5-phospho-D-ribosyl)imidazole. ATP + Aminoimidazole ribotide + HCO3- <=> ADP + Orthophosphate + 5-Carboxyamino-1-(5-phospho-D-ribosyl)imidazole (R07404, EC 6.3.4.18). Catalysed by 5-(carboxyamino)imidazole ribonucleotide synthase: WC39_07325.
Step 7: 5-Carboxyamino-1-(5-phospho-D-ribosyl)imidazole <=> 1-(5-Phospho-D-ribosyl)-5-amino-4-imidazolecarboxylate (R07405, EC 5.4.99.18). Catalysed by 5-(carboxyamino)imidazole ribonucleotide mutase: purE (WC39_07315).
Step 8: 1-(5-Phospho-D-ribosyl)-5-amino-4-imidazolecarboxylate <=> 1-(5'-Phosphoribosyl)-5-amino-4-(N-succinocarboxamide)-imidazole. ATP + 1-(5-Phospho-D-ribosyl)-5-amino-4-imidazolecarboxylate + L-Aspartate <=> ADP + Orthophosphate + 1-(5'-Phosphoribosyl)-5-amino-4-(N-succinocarboxamide)-imidazole (R04591, EC 6.3.2.6). Catalysed by phosphoribosylaminoimidazole-succinocarboxamide synthase: WC39_11965.
Step 9: 1-(5'-Phosphoribosyl)-5-amino-4-(N-succinocarboxamide)-imidazole <=> 1-(5'-Phosphoribosyl)-5-amino-4-imidazolecarboxamide. 1-(5'-Phosphoribosyl)-5-amino-4-(N-succinocarboxamide)-imidazole <=> Fumarate + 1-(5'-Phosphoribosyl)-5-amino-4-imidazolecarboxamide (R04559, EC 4.3.2.2). Catalysed by adenylosuccinate lyase: WC39_05140.
Step 10: 1-(5'-Phosphoribosyl)-5-amino-4-imidazolecarboxamide <=> 1-(5'-Phosphoribosyl)-5-formamido-4-imidazolecarboxamide. 10-Formyltetrahydrofolate + 1-(5'-Phosphoribosyl)-5-amino-4-imidazolecarboxamide <=> Tetrahydrofolate + 1-(5'-Phosphoribosyl)-5-formamido-4-imidazolecarboxamide (R04560, EC 2.1.2.3). Catalysed by phosphoribosylaminoimidazolecarboxamide formyltransferase / IMP cyclohydrolase: purH (WC39_09790).
Step 11: 1-(5'-Phosphoribosyl)-5-formamido-4-imidazolecarboxamide <=> IMP. IMP + H2O <=> 1-(5'-Phosphoribosyl)-5-formamido-4-imidazolecarboxamide (R01127, EC 3.5.4.10). Catalysed by phosphoribosylaminoimidazolecarboxamide formyltransferase / IMP cyclohydrolase: purH.

Pentose phosphate pathway (Pentose phosphate cycle) (module M00004, complete in this genome)
Step 1: beta-D-Glucose 6-phosphate <=> D-Glucono-1,5-lactone 6-phosphate. beta-D-Glucose 6-phosphate + NADP+ <=> D-Glucono-1,5-lactone 6-phosphate + NADPH + H+ (R02736, EC 1.1.1.363, 1.1.1.49). Catalysed by glucose-6-phosphate 1-dehydrogenase: WC39_02380. Alternatively: beta-D-Glucose 6-phosphate + NAD+ <=> D-Glucono-1,5-lactone 6-phosphate + NADH + H+ (R10907, EC 1.1.1.363). Catalysed by glucose-6-phosphate 1-dehydrogenase: WC39_02380.
Step 2: D-Glucono-1,5-lactone 6-phosphate <=> 6-Phospho-D-gluconate. D-Glucono-1,5-lactone 6-phosphate + H2O <=> 6-Phospho-D-gluconate (R02035, EC 3.1.1.31). Catalysed by 6-phosphogluconolactonase: WC39_02385.
Step 3: 6-Phospho-D-gluconate <=> D-Ribulose 5-phosphate. 6-Phospho-D-gluconate + NADP+ <=> D-Ribulose 5-phosphate + CO2 + NADPH + H+ (R01528, EC 1.1.1.44). Catalysed by 6-phosphogluconate dehydrogenase: WC39_02400. Alternatively: 6-Phospho-D-gluconate + NAD+ <=> D-Ribulose 5-phosphate + CO2 + NADH + H+ (R10221, EC 1.1.1.343). Catalysed by 6-phosphogluconate dehydrogenase: WC39_02400.
Step 4: D-Ribulose 5-phosphate <=> D-Xylulose 5-phosphate (R01529, EC 5.1.3.1). Catalysed by ribulose-phosphate 3-epimerase: WC39_02025.
Step 5: From the product of step 3: D-Ribulose 5-phosphate <=> D-Ribose 5-phosphate. D-Ribose 5-phosphate <=> D-Ribulose 5-phosphate (R01056, EC 5.3.1.6). Catalysed by ribose 5-phosphate isomerase A: WC39_11640.
Step 6: D-Ribose 5-phosphate + D-Xylulose 5-phosphate <=> Sedoheptulose 7-phosphate + D-Glyceraldehyde 3-phosphate. Sedoheptulose 7-phosphate + D-Glyceraldehyde 3-phosphate <=> D-Ribose 5-phosphate + D-Xylulose 5-phosphate (R01641, EC 2.2.1.1). Catalysed by transketolase: WC39_09660.
Step 7: Sedoheptulose 7-phosphate + D-Glyceraldehyde 3-phosphate <=> D-Erythrose 4-phosphate + D-Fructose 6-phosphate (R08575, EC 2.2.1.2). Catalysed by transaldolase: WC39_01460.
Step 8: D-Erythrose 4-phosphate + D-Xylulose 5-phosphate <=> D-Fructose 6-phosphate + D-Glyceraldehyde 3-phosphate. D-Fructose 6-phosphate + D-Glyceraldehyde 3-phosphate <=> D-Erythrose 4-phosphate + D-Xylulose 5-phosphate (R01067, EC 2.2.1.1). Catalysed by transketolase: WC39_09660.
Step 9: D-Fructose 6-phosphate <=> alpha-D-Glucose 6-phosphate. alpha-D-Glucose 6-phosphate <=> D-Fructose 6-phosphate (R13199, EC 5.3.1.9). Catalysed by glucose-6-phosphate isomerase: WC39_03935.
Step 10: alpha-D-Glucose 6-phosphate <=> beta-D-Glucose 6-phosphate (R02739, EC 5.1.3.15, 5.3.1.9). Catalysed by glucose-6-phosphate 1-epimerase: WC39_09285, WC39_11865; glucose-6-phosphate isomerase: WC39_03935.

Citrate cycle (TCA cycle, Krebs cycle) (module M00009, complete in this genome)
Step 1: Acetyl-CoA + Oxaloacetate <=> Citrate. Citrate + CoA <=> Acetyl-CoA + H2O + Oxaloacetate (R00351, EC 2.3.3.1). Catalysed by citrate synthase: gltA (WC39_07005).
Step 2: Citrate <=> Isocitrate. Citrate <=> cis-Aconitate + H2O (R01325, EC 4.2.1.3). Catalysed by aconitate hydratase 2 / 2-methylisocitrate dehydratase: WC39_07015. Then: Isocitrate <=> cis-Aconitate + H2O (R01900, EC 4.2.1.3). Catalysed by aconitate hydratase 2 / 2-methylisocitrate dehydratase: WC39_07015. Alternatively: Citrate <=> Isocitrate (R01324, EC 4.2.1.3). Catalysed by aconitate hydratase 2 / 2-methylisocitrate dehydratase: WC39_07015.
Step 3: Isocitrate <=> 2-Oxoglutarate. Isocitrate + NADP+ <=> Oxalosuccinate + NADPH + H+ (R01899, EC 1.1.1.42). Catalysed by isocitrate dehydrogenase: WC39_07010. Then: Oxalosuccinate <=> 2-Oxoglutarate + CO2 (R00268, EC 1.1.1.42). Catalysed by isocitrate dehydrogenase: WC39_07010. Alternatively: Isocitrate + NADP+ <=> 2-Oxoglutarate + CO2 + NADPH + H+ (R00267, EC 1.1.1.42). Catalysed by isocitrate dehydrogenase: WC39_07010.
Step 4: 2-Oxoglutarate + Enzyme N6-(lipoyl)lysine => [Dihydrolipoyllysine-residue succinyltransferase] S-succinyldihydrolipoyllysine. 2-Oxoglutarate + Thiamin diphosphate <=> 3-Carboxy-1-hydroxypropyl-ThPP + CO2 (R00621, EC 1.2.4.2). Catalysed by 2-oxoglutarate dehydrogenase E1 component: WC39_06065. Then: 3-Carboxy-1-hydroxypropyl-ThPP + Enzyme N6-(lipoyl)lysine <=> [Dihydrolipoyllysine-residue succinyltransferase] S-succinyldihydrolipoyllysine + Thiamin diphosphate (R03316, EC 1.2.4.2). Catalysed by 2-oxoglutarate dehydrogenase E1 component: WC39_06065. Alternatively: 2-Oxoglutarate + Enzyme N6-(lipoyl)lysine <=> [Dihydrolipoyllysine-residue succinyltransferase] S-succinyldihydrolipoyllysine + CO2 (R01700, EC 1.2.4.2). Catalysed by 2-oxoglutarate dehydrogenase E1 component: WC39_06065.
Step 5: [Dihydrolipoyllysine-residue succinyltransferase] S-succinyldihydrolipoyllysine => Succinyl-CoA + Enzyme N6-(dihydrolipoyl)lysine. Succinyl-CoA + Enzyme N6-(dihydrolipoyl)lysine <=> CoA + [Dihydrolipoyllysine-residue succinyltransferase] S-succinyldihydrolipoyllysine (R02570, EC 2.3.1.61). Catalysed by 2-oxoglutarate dehydrogenase E2 component (dihydrolipoamide succinyltransferase): WC39_06060.
Step 6: Enzyme N6-(dihydrolipoyl)lysine <=> Enzyme N6-(lipoyl)lysine. Enzyme N6-(dihydrolipoyl)lysine + NAD+ <=> Enzyme N6-(lipoyl)lysine + NADH + H+ (R07618, EC 1.8.1.4). Catalysed by dihydrolipoyl dehydrogenase: WC39_07835.
Step 7: Succinyl-CoA <=> Succinate. ATP + Succinate + CoA <=> ADP + Orthophosphate + Succinyl-CoA (R00405, EC 6.2.1.5). Catalysed by succinyl-CoA synthetase alpha subunit: WC39_06050; succinyl-CoA synthetase beta subunit: sucC (WC39_06055).
Step 8: Succinate <=> Fumarate. Quinone + Succinate <=> Hydroquinone + Fumarate (R02164, EC 1.3.5.1). Catalysed by succinate dehydrogenase flavoprotein subunit: WC39_00735; succinate dehydrogenase iron-sulfur subunit: WC39_00740; succinate dehydrogenase subunit C: WC39_00745; succinate dehydrogenase subunit D: WC39_00750.
Step 9: Fumarate <=> (S)-Malate. (S)-Malate <=> Fumarate + H2O (R01082, EC 4.2.1.2). Catalysed by fumarate hydratase, class II: fumC (WC39_00815).
Step 10: (S)-Malate <=> Oxaloacetate. (S)-Malate + NAD+ <=> Oxaloacetate + NADH + H+ (R00342, EC 1.1.1.37). Catalysed by malate dehydrogenase: WC39_03015.

Valine/isoleucine biosynthesis, pyruvate => valine / 2-oxobutanoate => isoleucine (module M00019, complete in this genome)
Step 1: Pyruvate <=> (S)-2-Acetolactate. (S)-2-Acetolactate + CO2 <=> 2 Pyruvate (R00226, EC 2.2.1.6). Catalysed by acetolactate synthase I/II/III large subunit: WC39_07145, WC39_11065; acetolactate synthase I/III small subunit: ilvH (WC39_07150); acetolactate synthase II small subunit: WC39_11070.
Step 2: (S)-2-Acetolactate <=> 3-Hydroxy-3-methyl-2-oxobutanoic acid (R05071, EC 1.1.1.86). Catalysed by ketol-acid reductoisomerase: WC39_11970.
Step 3: 3-Hydroxy-3-methyl-2-oxobutanoic acid => (R)-2,3-Dihydroxy-3-methylbutanoate. (R)-2,3-Dihydroxy-3-methylbutanoate + NADP+ <=> 3-Hydroxy-3-methyl-2-oxobutanoic acid + NADPH + H+ (R04440, EC 1.1.1.86). Catalysed by ketol-acid reductoisomerase: WC39_11970.
- Alternative to steps 2-3: (S)-2-Acetolactate => (R)-2,3-Dihydroxy-3-methylbutanoate. (R)-2,3-Dihydroxy-3-methylbutanoate + NADP+ <=> (S)-2-Acetolactate + NADPH + H+ (R04439, EC 1.1.1.86). Catalysed by ketol-acid reductoisomerase: WC39_11970.
Step 4: (R)-2,3-Dihydroxy-3-methylbutanoate <=> 3-Methyl-2-oxobutanoic acid. (R)-2,3-Dihydroxy-3-methylbutanoate <=> 3-Methyl-2-oxobutanoic acid + H2O (R04441, EC 4.2.1.9). Catalysed by dihydroxy-acid dehydratase: WC39_09895.
Step 5: 3-Methyl-2-oxobutanoic acid <=> L-Valine. L-Valine + 2-Oxoglutarate <=> 3-Methyl-2-oxobutanoic acid + L-Glutamate (R01214, EC 2.6.1.42). Catalysed by branched-chain amino acid aminotransferase: WC39_03670.
Step 6: New starting compound: 2-Oxobutanoate <=> (S)-2-Aceto-2-hydroxybutanoate. Pyruvate + 2-Oxobutanoate <=> (S)-2-Aceto-2-hydroxybutanoate + CO2 (R08648, EC 2.2.1.6). Catalysed by acetolactate synthase I/II/III large subunit: WC39_07145, WC39_11065; acetolactate synthase I/III small subunit: ilvH; acetolactate synthase II small subunit: WC39_11070.
Step 7: (S)-2-Aceto-2-hydroxybutanoate <=> (R)-3-Hydroxy-3-methyl-2-oxopentanoate (R05069, EC 1.1.1.86). Catalysed by ketol-acid reductoisomerase: WC39_11970.
Step 8: (R)-3-Hydroxy-3-methyl-2-oxopentanoate => (R)-2,3-Dihydroxy-3-methylpentanoate. (R)-2,3-Dihydroxy-3-methylpentanoate + NADP+ <=> (R)-3-Hydroxy-3-methyl-2-oxopentanoate + NADPH + H+ (R05068, EC 1.1.1.86). Catalysed by ketol-acid reductoisomerase: WC39_11970.
Step 9: (R)-2,3-Dihydroxy-3-methylpentanoate <=> (S)-3-Methyl-2-oxopentanoic acid. (R)-2,3-Dihydroxy-3-methylpentanoate <=> (S)-3-Methyl-2-oxopentanoic acid + H2O (R05070, EC 4.2.1.9). Catalysed by dihydroxy-acid dehydratase: WC39_09895.
Step 10: (S)-3-Methyl-2-oxopentanoic acid <=> L-Isoleucine. L-Isoleucine + 2-Oxoglutarate <=> (S)-3-Methyl-2-oxopentanoic acid + L-Glutamate (R02199, EC 2.6.1.42). Catalysed by branched-chain amino acid aminotransferase: WC39_03670.

Histidine biosynthesis, PRPP => histidine (module M00026, complete in this genome)
Step 1: 5-Phospho-alpha-D-ribose 1-diphosphate <=> 1-(5-Phospho-D-ribosyl)-ATP. 1-(5-Phospho-D-ribosyl)-ATP + Diphosphate <=> ATP + 5-Phospho-alpha-D-ribose 1-diphosphate (R01071, EC 2.4.2.17). Catalysed by ATP phosphoribosyltransferase: hisG (WC39_11960).
Step 2: 1-(5-Phospho-D-ribosyl)-ATP <=> Phosphoribosyl-AMP. 1-(5-Phospho-D-ribosyl)-ATP + H2O <=> Phosphoribosyl-AMP + Diphosphate (R04035, EC 3.6.1.31). Catalysed by phosphoribosyl-AMP cyclohydrolase / phosphoribosyl-ATP pyrophosphohydrolase: WC39_02350.
Step 3: Phosphoribosyl-AMP <=> 5-(5-Phospho-D-ribosylaminoformimino)-1-(5-phosphoribosyl)-imidazole-4-carboxamide. Phosphoribosyl-AMP + H2O <=> 5-(5-Phospho-D-ribosylaminoformimino)-1-(5-phosphoribosyl)-imidazole-4-carboxamide (R04037, EC 3.5.4.19). Catalysed by phosphoribosyl-AMP cyclohydrolase / phosphoribosyl-ATP pyrophosphohydrolase: WC39_02350.
Step 4: 5-(5-Phospho-D-ribosylaminoformimino)-1-(5-phosphoribosyl)-imidazole-4-carboxamide <=> N-(5'-Phospho-D-1'-ribulosylformimino)-5-amino-1-(5''-phospho-D-ribosyl)-4-imidazolecarboxamide (R04640, EC 5.3.1.16). Catalysed by phosphoribosylformimino-5-aminoimidazole carboxamide ribotide isomerase: WC39_02335.
Step 5: N-(5'-Phospho-D-1'-ribulosylformimino)-5-amino-1-(5''-phospho-D-ribosyl)-4-imidazolecarboxamide <=> D-erythro-1-(Imidazol-4-yl)glycerol 3-phosphate. N-(5'-Phospho-D-1'-ribulosylformimino)-5-amino-1-(5''-phospho-D-ribosyl)-4-imidazolecarboxamide + L-Glutamine <=> D-erythro-1-(Imidazol-4-yl)glycerol 3-phosphate + 1-(5'-Phosphoribosyl)-5-amino-4-imidazolecarboxamide + L-Glutamate (R04558, EC 4.3.2.10). Catalysed by imidazole glycerol-phosphate synthase subunit HisF: WC39_02340; imidazole glycerol-phosphate synthase subunit HisH: WC39_02325.
Step 6: D-erythro-1-(Imidazol-4-yl)glycerol 3-phosphate <=> 3-(Imidazol-4-yl)-2-oxopropyl phosphate. D-erythro-1-(Imidazol-4-yl)glycerol 3-phosphate <=> 3-(Imidazol-4-yl)-2-oxopropyl phosphate + H2O (R03457, EC 4.2.1.19). Catalysed by imidazoleglycerol-phosphate dehydratase / histidinol-phosphatase: WC39_02310.
Step 7: 3-(Imidazol-4-yl)-2-oxopropyl phosphate <=> L-Histidinol phosphate. L-Histidinol phosphate + 2-Oxoglutarate <=> 3-(Imidazol-4-yl)-2-oxopropyl phosphate + L-Glutamate (R03243, EC 2.6.1.9). Catalysed by histidinol-phosphate aminotransferase: WC39_02305, WC39_07785.
Step 8: L-Histidinol phosphate <=> L-Histidinol. L-Histidinol phosphate + H2O <=> L-Histidinol + Orthophosphate (R03013, EC 3.1.3.15). Catalysed by imidazoleglycerol-phosphate dehydratase / histidinol-phosphatase: WC39_02310.
Step 9: L-Histidinol <=> L-Histidinal. L-Histidinol + NAD+ <=> L-Histidinal + NADH + H+ (R03012, EC 1.1.1.23). Catalysed by histidinol dehydrogenase: hisD (WC39_11955).
Step 10: L-Histidinal <=> L-Histidine. L-Histidinal + H2O + NAD+ <=> L-Histidine + NADH + H+ (R01163, EC 1.1.1.23). Catalysed by histidinol dehydrogenase: hisD.

KDO2-lipid A biosynthesis, Raetz pathway, LpxL-LpxM type (module M00060, complete in this genome)
Step 1: UDP-N-acetyl-alpha-D-glucosamine <=> UDP-3-O-(3-hydroxytetradecanoyl)-N-acetylglucosamine. (3R)-3-Hydroxytetradecanoyl-[acyl-carrier protein] + UDP-N-acetyl-alpha-D-glucosamine <=> Acyl-carrier protein + UDP-3-O-(3-hydroxytetradecanoyl)-N-acetylglucosamine (R04567, EC 2.3.1.129). Catalysed by UDP-N-acetylglucosamine acyltransferase: WC39_08720.
Step 2: UDP-3-O-(3-hydroxytetradecanoyl)-N-acetylglucosamine <=> UDP-3-O-(3-hydroxytetradecanoyl)-D-glucosamine. UDP-3-O-(3-hydroxytetradecanoyl)-N-acetylglucosamine + H2O <=> UDP-3-O-(3-hydroxytetradecanoyl)-D-glucosamine + Acetate (R04587, EC 3.5.1.108). Catalysed by UDP-3-O-[3-hydroxymyristoyl] N-acetylglucosamine deacetylase: lpxC (WC39_02510).
Step 3: UDP-3-O-(3-hydroxytetradecanoyl)-D-glucosamine <=> UDP-2,3-bis(3-hydroxytetradecanoyl)glucosamine. UDP-3-O-(3-hydroxytetradecanoyl)-D-glucosamine + (3R)-3-Hydroxytetradecanoyl-[acyl-carrier protein] <=> UDP-2,3-bis(3-hydroxytetradecanoyl)glucosamine + Acyl-carrier protein (R04550, EC 2.3.1.191). Catalysed by UDP-3-O-[3-hydroxymyristoyl] glucosamine N-acyltransferase: lpxD (WC39_08710).
Step 4: UDP-2,3-bis(3-hydroxytetradecanoyl)glucosamine <=> Lipid X. UDP-2,3-bis(3-hydroxytetradecanoyl)glucosamine + H2O <=> UMP + Lipid X (R04549, EC 3.6.1.54). Catalysed by UDP-2,3-diacylglucosamine hydrolase: WC39_01505.
Step 5: UDP-2,3-bis(3-hydroxytetradecanoyl)glucosamine + Lipid X <=> Lipid A disaccharide. UDP-2,3-bis(3-hydroxytetradecanoyl)glucosamine + Lipid X <=> UDP + Lipid A disaccharide (R04606, EC 2.4.1.182). Catalysed by lipid-A-disaccharide synthase: lpxB (WC39_01345).
Step 6: Lipid A disaccharide <=> 2,3,2'3'-Tetrakis(3-hydroxytetradecanoyl)-D-glucosaminyl-1,6-beta-D-glucosamine 1,4'-bisphosphate. ATP + Lipid A disaccharide <=> ADP + 2,3,2'3'-Tetrakis(3-hydroxytetradecanoyl)-D-glucosaminyl-1,6-beta-D-glucosamine 1,4'-bisphosphate (R04657, EC 2.7.1.130). Catalysed by tetraacyldisaccharide 4'-kinase: lpxK (WC39_10520).
